Glycolysis / Gluconeogenesis in an organism or community that the file does not name
Subsystem of E. coli iJR904 (bioasp/meneco-pp), a genome-scale metabolic model of an organism or community that the file does not name. It holds 14 reactions.
The model file names no subsystems; reactions are grouped by the subsystem or pathway that their identifiers have in BiGG, VMH, KEGG or MetaCyc, so a group may be only a fragment of its pathway.

reaction | equation | compartment | EC | gene rule | PMID
ENO: Enolase | D-Glycerate 2-phosphate <=> Phosphoenolpyruvate + H2O | cytosol | 4.2.1.11 | - | -
G1PPpp: Glucose-1-phosphatase | D-Glucose 1-phosphate + H2O => glc-D + Phosphate | periplasm | 3.1.3.10 | - | -
G6PP: Glucose-6-phosphate phosphatase | D-Glucose 6-phosphate + H2O => Phosphate + glc-D | cytosol | 3.1.3.58, 3.1.3.9 | - | -
GLGC: Glucose-1-phosphate adenylyltransferase | ATP C10H12N5O13P3 + D-Glucose 1-phosphate + H+ => ADPglucose C16H23N5O15P2 + Diphosphate | cytosol | 2.7.7.27 | - | -
GLCS1: Glycogen synthase (ADPGlc) | ADPglucose C16H23N5O15P2 => Glycogen C6H10O5 + ADP C10H12N5O10P2 + H+ | cytosol | 2.4.1.21 | - | -
GLBRAN2: 1,4-alpha-glucan branching enzyme (glycogen -> bglycogen) | Glycogen C6H10O5 => Branching glycogen | cytosol | 2.4.1.18 | - | -
GLDBRAN2: Glycogen debranching enzyme (bglycogen -> glycogen) | Branching glycogen => Glycogen C6H10O5 | cytosol | 2.4.1.18 | - | -
PGI: Glucose-6-phosphate isomerase | D-Glucose 6-phosphate <=> D-Fructose 6-phosphate | cytosol | 5.3.1.9 | - | -
F6PA: Fructose 6-phosphate aldolase | D-Fructose 6-phosphate <=> Glyceraldehyde 3-phosphate + Dihydroxyacetone | cytosol | 4.1.2 | - | -
FBA: Fructose-bisphosphate aldolase | D-Fructose 1,6-bisphosphate <=> Glyceraldehyde 3-phosphate + Dihydroxyacetone phosphate | cytosol | 4.1.2.13 | - | -
TPI: Triose-phosphate isomerase | Dihydroxyacetone phosphate <=> Glyceraldehyde 3-phosphate | cytosol | 5.3.1.1 | - | -
GAPD: Glyceraldehyde-3-phosphate dehydrogenase | Glyceraldehyde 3-phosphate + NAD+ + Phosphate <=> H+ + 3-Phospho-D-glyceroyl phosphate + NADH | cytosol | 1.2.1.12, 1.2.1.59 | - | -
PFK: Phosphofructokinase | ATP C10H12N5O13P3 + D-Fructose 6-phosphate => ADP C10H12N5O10P2 + H+ + D-Fructose 1,6-bisphosphate | cytosol | 2.7.1.11 | - | -
PPS: Phosphoenolpyruvate synthase | ATP C10H12N5O13P3 + H2O + Pyruvate => Phosphoenolpyruvate + 2 H+ + Phosphate + AMP C10H12N5O7P | cytosol | 2.7.9.2 | - | -